AGORA2 Romboutsia nov ERR1022465: Pyrimidine synthesis
Organism: Romboutsia nov ERR1022465
22 reactions and 16 genes.

1. Carbamoyl-Phosphate Synthase (Glutamine-Hydrolysing), EC 6.3.5.5
   2 ATP + L-glutamine + H2O + Bicarbonate => 2 ADP + Carbamoyl phosphate + L-glutamate + 2 H+ + phosphate  (cytosol)
   Genes: ERR1022465.contigs.RAST.CDS.1495 and ERR1022465.contigs.RAST.CDS.1494

2. aspartate carbamoyltransferase, EC 2.1.3.2
   L-aspartate + Carbamoyl phosphate => N-Carbamoyl-L-aspartate + H+ + phosphate  (cytosol)
   Genes: ERR1022465.contigs.RAST.CDS.614

3. Dihydroorotase, EC 3.5.2.3
   (S)-dihydroorotate + H2O <=> N-Carbamoyl-L-aspartate + H+  (cytosol)
   Genes: ERR1022465.contigs.RAST.CDS.615

4. dihydoorotic acid dehydrogenase (quinone8), EC 1.3.5.2
   (S)-dihydroorotate + Ubiquinone-8 => Orotate + Ubiquinol-8  (cytosol)
   Genes: ERR1022465.contigs.RAST.CDS.616 and ERR1022465.contigs.RAST.CDS.617

5. Orotidine-5-phosphate pyrophosphate phosphoribosyltransferase, EC 2.4.2.10
   Orotate + 5-Phospho-alpha-D-ribose 1-diphosphate => Orotidine 5-phosphate + Diphosphate  (cytosol)
   Genes: ERR1022465.contigs.RAST.CDS.618

6. Orotidine-5-Phosphate Decarboxylase, EC 4.1.1.23
   H+ + Orotidine 5-phosphate => CO2 + UMP  (cytosol)
   Genes: ERR1022465.contigs.RAST.CDS.1493

7. dihydroorotic acid (menaquinone-8), EC 1.3.5.2
   (S)-dihydroorotate + Menaquinone 8 => Menaquinol 8 + Orotate  (cytosol)
   Genes: ERR1022465.contigs.RAST.CDS.617 and ERR1022465.contigs.RAST.CDS.616

8. Uridine Kinase (ATP:Uridine), EC 2.7.1.213, 2.7.1.48
   ATP + Uridine => ADP + H+ + UMP  (cytosol)
   Genes: ERR1022465.contigs.RAST.CDS.1006 or ERR1022465.contigs.RAST.CDS.1929

9. cytidine kinase (dCTP:Cytidine), EC 2.7.1.48
   Cytidine + dCTP => CMP + dCDP + H+  (cytosol)
   Genes: ERR1022465.contigs.RAST.CDS.1006

10. cytidine kinase (dUTP:Cytidine), EC 2.7.1.48
   Cytidine + dUTP => CMP + dUDP + H+  (cytosol)
   Genes: ERR1022465.contigs.RAST.CDS.1006

11. cytidine kinase (dATP:Cytidine), EC 2.7.1.48
   Cytidine + dATP => CMP + dADP + H+  (cytosol)
   Genes: ERR1022465.contigs.RAST.CDS.1006

12. cytidine kinase (dGTP:Cytidine), EC 2.7.1.48
   Cytidine + dGTP => CMP + dGDP + H+  (cytosol)
   Genes: ERR1022465.contigs.RAST.CDS.1006

13. cytidine kinase (dTTP:Cytidine), EC 2.7.1.48
   Cytidine + dTTP => CMP + dTDP + H+  (cytosol)
   Genes: ERR1022465.contigs.RAST.CDS.1006

14. uridine kinase (GTP:Uridine), EC 2.7.1.48
   GTP + Uridine => GDP + H+ + UMP  (cytosol)
   Genes: ERR1022465.contigs.RAST.CDS.1006 or ERR1022465.contigs.RAST.CDS.1929

15. uridine kinase (ITP:Uridine), EC 2.7.1.48
   ITP(3-) + Uridine => H+ + IDP(3-) + UMP  (cytosol)
   Genes: ERR1022465.contigs.RAST.CDS.1006 or ERR1022465.contigs.RAST.CDS.1929

16. uridine kinase (UTP:Uridine), EC 2.7.1.48
   Uridine + UTP => H+ + UDP + UMP  (cytosol)
   Genes: ERR1022465.contigs.RAST.CDS.1006

17. uridine kinase (dCTP:Uridine), EC 2.7.1.48
   dCTP + Uridine => dCDP + H+ + UMP  (cytosol)
   Genes: ERR1022465.contigs.RAST.CDS.1006

18. uridine kinase (dUTP:Uridine), EC 2.7.1.48
   dUTP + Uridine => dUDP + H+ + UMP  (cytosol)
   Genes: ERR1022465.contigs.RAST.CDS.1006

19. uridine kinase (dATP:Uridine), EC 2.7.1.48
   dATP + Uridine => dADP + H+ + UMP  (cytosol)
   Genes: ERR1022465.contigs.RAST.CDS.1006

20. uridine kinase (dGTP:Uridine), EC 2.7.1.48
   dGTP + Uridine => dGDP + H+ + UMP  (cytosol)
   Genes: ERR1022465.contigs.RAST.CDS.1006

21. uridine kinase (dTTP:Uridine), EC 2.7.1.48
   dTTP + Uridine => dTDP + H+ + UMP  (cytosol)
   Genes: ERR1022465.contigs.RAST.CDS.1006

22. yUMP synthetase, EC 4.2.1.70
   alpha-D-Ribose 5-phosphate + uracil <=> H2O + Pseudouridine 5-phosphate  (cytosol)
   Genes: ((ERR1022465.contigs.RAST.CDS.171 or ERR1022465.contigs.RAST.CDS.2198) and ERR1022465.contigs.RAST.CDS.1198) or (unknown gene and ERR1022465.contigs.RAST.CDS.928 and ERR1022465.contigs.RAST.CDS.1940 and unknown gene and ERR1022465.contigs.RAST.CDS.3060 and unknown gene)

Genes: ERR1022465.contigs.RAST.CDS.614, ERR1022465.contigs.RAST.CDS.1495, ERR1022465.contigs.RAST.CDS.1494, ERR1022465.contigs.RAST.CDS.616, ERR1022465.contigs.RAST.CDS.617, ERR1022465.contigs.RAST.CDS.615, ERR1022465.contigs.RAST.CDS.1493, ERR1022465.contigs.RAST.CDS.618, ERR1022465.contigs.RAST.CDS.1006, ERR1022465.contigs.RAST.CDS.1929, ERR1022465.contigs.RAST.CDS.171, ERR1022465.contigs.RAST.CDS.2198, ERR1022465.contigs.RAST.CDS.1198, ERR1022465.contigs.RAST.CDS.928, ERR1022465.contigs.RAST.CDS.1940, ERR1022465.contigs.RAST.CDS.3060